# Oxidative Phosphorylation (SMP0442529)

Organism: Bacteroides sp. 9_1_42FAA
Category: Metabolite Pathway / Metabolic
Propagated by homology from SMP0000936

## Summary
The process of oxidative phosphorylation involves multiple interactions of ubiquinone with succinic acid, resulting in a fumaric acid and ubiquinol. Ubiquinone interacts with succinic acid through a succinate:quinone oxidoreductase resulting in a fumaric acid an ubiquinol. This enzyme has various cofactors, ferroheme b, 2FE-2S, FAD, and 3Fe-4S iron-sulfur cluster. Then 2 ubiquinol interact with oxygen and 4 hydrogen ion through a cytochrome bd-I terminal oxidase resulting in a 4 hydrogen ion transferred into the periplasmic space, 2 water returned into the cytoplasm and 2 ubiquinone, which stay in the inner membrane. The ubiquinone interacts with succinic acid through a succinate:quinone oxidoreductase resulting in a fumaric acid an ubiquinol. Then 2 ubiquinol interacts with oxygen and 4 hydrogen ion through a cytochrome bd-II terminal oxidase resulting in a 4 hydrogen ion transferred into the periplasmic space, 2 water returned into the cytoplasm and 2 ubiquinone, which stay in the inner membrane. The ubiquinone interacts with succinic acid through a succinate:quinone oxidoreductase resulting in a fumaric acid an ubiquinol. The 2 ubiquinol interact with oxygen and 8 hydrogen ion through a cytochrome bo terminal oxidase resulting in a 8 hydrogen ion transferred into the periplasmic space, 2 water returned into the cytoplasm and 2 ubiquinone, which stays in the inner membrane. The ubiquinone then interacts with 5 hydrogen ion through a NADH dependent ubiquinone oxidoreductase I resulting in NAD, hydrogen ion released into the periplasmic space and an ubiquinol. The ubiquinol is then processed reacting with oxygen, and 4 hydrogen through a ion cytochrome bd-I terminal oxidase resulting in 4 hydrogen ions released into the periplasmic space, 2 water molecules into the cytoplasm and 2 ubiquinones. The ubiquinone then interacts with 5 hydrogen ion through a NADH dependent ubiquinone oxidoreductase I resulting in NAD, hydrogen ion released into the periplasmic space and an ubiquinol. The 2 ubiquinol interact with oxygen and 8 hydrogen ion through a cytochrome bo terminal oxidase resulting in a 8 hydrogen ion transferred into the periplasmic space, 2 water returned into the cytoplasm and 2 ubiquinone, which stays in the inner membrane.